Thiamine metabolism in Acinetobacter radioresistens SK82
Subsystem of AGORA2 Acinetobacter radioresistens SK82, a genome-scale metabolic model of Acinetobacter radioresistens SK82, version 2.01. It holds 14 reactions and 15 genes.

1. 4-amino-5-hydroxymethyl-2-methylpyrimidine synthetase
   5-amino-1-(5-phospho-D-ribosyl)imidazole + H2O → 4-Amino-5-hydroxymethyl-2-methylpyrimidine + glycolaldehyde + 0.5 O2 + phosphate  (cytosol)
   Genes: ACIRA0001_RS14245
   MetaNetX MNXR80464

2. hydroxymethylpyrimidine kinase (ATP), EC 2.7.1.49
   4-Amino-5-hydroxymethyl-2-methylpyrimidine + ATP → 4-Amino-2-methyl-5-phosphomethylpyrimidine + ADP + H+  (cytosol)
   Genes: ACIRA0001_RS02800
   MetaNetX MNXR2985

3. phosphomethylpyrimidine kinase, EC 2.7.4.7
   4-Amino-2-methyl-5-phosphomethylpyrimidine + ATP → 2-Methyl-4-amino-5-hydroxymethylpyrimidine diphosphate + ADP  (cytosol)
   Genes: 596318.3.541_18.peg
   MetaNetX MNXR69768

4. thiamine-phosphate diphosphorylase, EC 2.5.1.3
   2-Methyl-4-amino-5-hydroxymethylpyrimidine diphosphate + 4-Methyl-5-(2-phosphoethyl)-thiazole + H+ → Diphosphate + Thiamin monophosphate  (cytosol)
   Genes: ACIRA0001_RS01715
   MetaNetX MNXR55960

5. Thiamin Phosphatase, EC 3.1.3.1, 3.1.3.100, 3.1.3.2
   H2O + Thiamin monophosphate → phosphate + Thiamin  (cytosol)
   Genes: WP_005018839.1
   KEGG R02135; MetaNetX MNXR104823

6. thiamine-phosphate kinase, EC 2.7.4.16
   ATP + Thiamin monophosphate → ADP + Thiamine diphosphate  (cytosol)
   Genes: ACIRA0001_RS00270

7. Thiamine-phosphate diphosphorylase
   2-Methyl-4-amino-5-hydroxymethylpyrimidine diphosphate + 4-Methyl-5-[2-(phosphonooxy)ethyl]-1,3-thiazole-2-carboxylate + 2 H+ ⇌ CO2 + Diphosphate + Thiamin monophosphate  (cytosol)
   Genes: 596318.3.328_5.peg

8. 4-amino-2-methyl-5-phosphomethylpyrimidine synthetase
   5-amino-1-(5-phospho-D-ribosyl)imidazole + H2O + NAD+ → 4-Amino-2-methyl-5-phosphomethylpyrimidine + 2 Formate + 3 H+ + NADH  (cytosol)
   MetaNetX MNXR68362

9. 4-amino-2-methyl-5-phosphomethylpyrimidine synthetase
   5-amino-1-(5-phospho-D-ribosyl)imidazole + S-Adenosyl-L-methionine → 4-Amino-2-methyl-5-phosphomethylpyrimidine + carbon monoxide + 5-Deoxyadenosine + Formate + 2 H+ + L-methionine  (cytosol)
   Genes: 596318.3.2741_16.peg

10. Glycine oxidase, EC 1.4.3.19
   Glycine + O2 → Hydrogen peroxide + Iminoglycine  (cytosol)
   Genes: 596318.3.1748.peg
   MetaNetX MNXR94114

11. Thiazole synthase
   1-deoxy-D-xylulose 5-phosphate + Iminoglycine + Thiocarboxy-[ThiS protein] ⇌ 2-[(2R,5Z)-2-Carboxy-4-methylthiazol-5(2H)-ylidene]ethyl phosphate + 2 H2O + H+ + [ThiS protein]  (cytosol)
   Genes: 596318.3.1336.peg

12. Glycine oxidase, EC 1.4.3.19, 1.4.3.3
   Glycine + H2O + O2 → glyoxylate + Hydrogen peroxide + Ammonium  (cytosol)
   Genes: ACIRA0001_RS09065

13. hydroxyethylthiazole kinase, EC 2.7.1.50
   4-Methyl-5-(2-hydroxyethyl)-thiazole + ATP → 4-Methyl-5-(2-phosphoethyl)-thiazole + ADP + H+  (cytosol)
   Genes: ACIRA0001_RS06195 or WP_005019931.1
   MetaNetX MNXR2946

14. thiazole phosphate synthesis
   ATP + L-cysteine + 1-deoxy-D-xylulose 5-phosphate + L-tyrosine → 4-Hydroxy-benzyl alcohol + 4-Methyl-5-(2-phosphoethyl)-thiazole + L-alanine + AMP + CO2 + H2O + H+ + Diphosphate  (cytosol)
   Genes: unknown genes and ACIRA0001_RS06950 and unknown gene and ACIRA0001_RS06955 and unknown gene
   MetaNetX MNXR69971

Genes: ACIRA0001_RS14245, 596318.3.2741_16.peg, 596318.3.1336.peg, 596318.3.1748.peg, ACIRA0001_RS09065, ACIRA0001_RS06195, WP_005019931.1, ACIRA0001_RS02800, 596318.3.541_18.peg, WP_005018839.1, ACIRA0001_RS06950, ACIRA0001_RS06955, ACIRA0001_RS00270, ACIRA0001_RS01715, 596318.3.328_5.peg